Peptoniphilus_6 (cgj-tang/MAMBO_MCMC_run): Fatty acid elongation
Organism: an organism or community that the file does not name
6 reactions and 1 gene.
The model file names no subsystems; reactions are grouped by the subsystem or pathway that their identifiers have in BiGG, VMH, KEGG or MetaCyc, so a group may be only a fragment of its pathway.

reaction | equation | compartment | EC | gene rule | PMID
Lauroyl-CoA:acetyl-CoA C-acyltransferase | Acetyl-CoA + Lauroyl-CoA ⇌ CoA + 3-Oxotetradecanoyl-CoA | cytosol_0 | 2.3.1.16 | kb|g.3379.peg.1215 | -
Hexanoyl-CoA:acetyl-CoA C-acyltransferase | Acetyl-CoA + Hexanoyl-CoA ⇌ CoA + 3-Oxooctanoyl-CoA | cytosol_0 | 2.3.1.16 | kb|g.3379.peg.1215 | -
myristoyl-CoA:acetylCoA C-myristoyltransferase | Acetyl-CoA + Myristoyl-CoA ⇌ CoA + 3-Oxopalmitoyl-CoA | cytosol_0 | 2.3.1.155, 2.3.1.16 | kb|g.3379.peg.1215 | -
Acetyl-CoA:acetyl-CoA C-acetyltransferase | Acetyl-CoA + Butyryl-CoA ⇌ CoA + 3-Oxohexanoyl-CoA | cytosol_0 | 2.3.1.16, 2.3.1.9 | (kb|g.3379.peg.1215) or (kb|g.3379.peg.1215) | -
Decanoyl-CoA:acetyl-CoA C-acyltransferase | Acetyl-CoA + Decanoyl-CoA ⇌ CoA + 3-Oxododecanoyl-CoA | cytosol_0 | 2.3.1.16 | kb|g.3379.peg.1215 | -
Octanoyl-CoA:acetyl-CoA C-acyltransferase | Acetyl-CoA + Octanoyl-CoA ⇌ CoA + 3-Oxodecanoyl-CoA | cytosol_0 | 2.3.1.16 | kb|g.3379.peg.1215 | -